Pathway: Cobalamin transport and metabolism - Streptomyces sp. S6
KEGG pathway stry04980
Organism: Streptomyces sp. S6 (Prokaryotes > Bacteria > Actinomycetota > Streptomyces)
The steps and any description are KEGG's general ones. This genome's genes are matched to them by orthology.
Class: Organismal Systems > Digestive system

## Interactions and regulation (reference wiring, genes placed by orthology)
EQG64_25040 [MMAB] activates Cob(II)alamin by binding.
Cobamide coenzyme binds meaB.

## Genes
EQG64_25040: cob(I)yrinic acid a,c-diamide adenosyltransferase [K00798; EC 2.5.1.17]
meaB (EQG64_01030): methylmalonyl Co-A mutase-associated GTPase MeaB [K07588; EC 3.6.5.-]
meaB (EQG64_25125): methylmalonyl Co-A mutase-associated GTPase MeaB [K07588; EC 3.6.5.-]
metH (EQG64_04880): methionine synthase [K00548; EC 2.1.1.13]
